One subsystem of 1074049.0 (lanl/friendlyNets), a genome-scale metabolic model of Candidatus Burkholderia crenata: 18 reactions and 15 genes.
The model file names no subsystems; reactions are grouped by the subsystem or pathway that their identifiers have in BiGG, VMH, KEGG or MetaCyc, so a group may be only a fragment of its pathway.

1. phosphoenolpyruvate:D-arabinose-5-phosphate C-(1-carboxyvinyl)transferase (phosphate-hydrolysing, 2-carboxy-2-oxoethyl-forming), EC 2.5.1.55, 4.1.2.16
   H2O + Phosphoenolpyruvate + D-Arabinose5-phosphate → 3-Deoxy-D-manno-octulosonate8-phosphate + Phosphate  (cytosol)
   Genes: WP_050381964.1

2. 3-Deoxy-D-manno-octulosonate-8-phosphate 8-phosphohydrolase, EC 3.1.3.45
   H2O + 3-Deoxy-D-manno-octulosonate8-phosphate → KDO + Phosphate  (cytosol)
   Genes: WP_050381689.1

3. CTP:3-deoxy-D-manno-octulosonate cytidylyltransferase, EC 2.7.7.38
   CTP + KDO → CMP-KDO + PPi + H+  (cytosol)
   Genes: WP_050382006.1

4. CMP-3-deoxy-D-manno-oct-2-ulosonate:(KDO)-lipid IVA 3-deoxy-D-manno-oct-2-ulosonate transferase, EC 2.4.99.13
   KDO-lipid IV(A) + CMP-KDO ⇌ CMP + H+ + kdo2-lipid iva  (cytosol)
   Genes: WP_050380366.1

5. Endotoxin Synthesis (lauroyl transferase), EC 2.3.1.-, 2.3.1.241
   kdo2-lipid iva + Dodecanoyl-ACP → Lauroyl-KDO2-lipid IV(A) + ACP  (cytosol)
   Genes: WP_082191750.1 or WP_050382102.1

6. Endotoxin Synthesis (myristoyl transferase), EC 2.3.1.-
   Lauroyl-KDO2-lipid IV(A) + Myristoyl-ACP → kdo2-lipid a + ACP  (cytosol)

7. CMP-3-deoxy-D-manno-oct-2-ulosonate:lipid IVA 3-deoxy-D-manno-oct-2-ulosonate transferase, EC 2.4.99.12
   CMP-KDO + Lipid IV(A) ⇌ CMP + H+ + KDO-lipid IV(A)  (cytosol)
   Genes: WP_050380366.1

8. (R)-3-Hydroxytetradecanoly-[acyl-carrier-protein]:UDP-N-acetyl-glucosamine 3-O-(3-hydroxytetradecanoyl)transferase, EC 2.3.1.129
   UDP-N-acetylglucosamine + H+ + HMA → UDP-3-O-(beta-hydroxymyristoyl)-N-acetylglucosamine + ACP  (cytosol)
   Genes: WP_004197638.1 or WP_050380723.1

9. UDP-3-O-[(3R)-3-hydroxymyristoyl]-N-acetylglucosamine amidohydrolase, EC 3.5.1.108
   UDP-3-O-(beta-hydroxymyristoyl)-N-acetylglucosamine + H2O ⇌ Acetate + UDP-3-O-(beta-hydroxymyristoyl)-D-glucosamine  (cytosol)
   Genes: WP_050381599.1

10. (3R)-3-hydroxymyristoyl-[acyl-carrier protein]:UDP-3-O-[(3R)-3-hydroxymyristoyl]-alpha-D-glucosamine N-acetyltransferase, EC 2.3.1.191
   UDP-3-O-(beta-hydroxymyristoyl)-D-glucosamine + HMA → UDP-2,3-bis(3-hydroxytetradecanoyl)glucosamine + ACP  (cytosol)
   Genes: WP_050380717.1

11. UDP-2,3-bis(3-hydroxytetradecanoyl)glucosamine:2,3-bis-(3-hydroxytetradecanoyl)-alpha-D-glucosaminyl-1-phosphate 2,3-bis(3-hydroxytetradecanoyl)-glucosaminyltransferase, EC 2.4.1.182
   UDP-2,3-bis(3-hydroxytetradecanoyl)glucosamine + Lipid X ⇌ UDP + Lipid A disaccharide  (cytosol)
   Genes: WP_050380736.1

12. ATP:2,3,2',3'-tetrakis(3-hydroxytetradecanoyl)-D-glucosaminyl-beta-D-1,6-glucosaminyl-alpha-phosphate 4-O'-phosphotransferase, EC 2.7.1.130
   Lipid A disaccharide + ATP → Lipid IV(A) + ADP + H+  (cytosol)
   Genes: WP_050382009.1

13. UDP-2,3-bis[(3R)-3-hydroxymyristoyl]-alpha-D-glucosamine 2,3-bis[(3R)-3-hydroxymyristoyl]-beta-D-glucosaminyl 1-phosphate phosphohydrolase, EC 3.6.1.54
   H2O + UDP-2,3-bis(3-hydroxytetradecanoyl)glucosamine → 2 H+ + UMP + Lipid X  (cytosol)
   Genes: WP_050381755.1

14. D-glycero-beta-D-manno-heptose-7-phosphate aldose-ketose-isomerase, EC 5.3.1.28
   Sedoheptulose7-phosphate → D-Glycero-D-manno-heptose7-phosphate  (cytosol)

15. ATP:D-glycero-beta-D-manno-heptose 7-phosphate 1-phosphotransferase, EC 2.7.1.167
   D-Glycero-D-manno-heptose7-phosphate + ATP → D-Glycero-D-manno-heptose1-7-bisphosphate + ADP + H+  (cytosol)
   Genes: WP_050380797.1 or WP_050380797.1

16. D-glycero-beta-D-manno-heptose 1,7-bisphosphate 7-phosphohydrolase, EC 3.1.3.82
   H2O + D-Glycero-D-manno-heptose1-7-bisphosphate → Phosphate + D-Glycero-D-manno-heptose1-phosphate  (cytosol)

17. ATP:D-glycero-beta-D-manno-heptose 1-phosphate adenylyltransferase, EC 2.7.7.70
   D-Glycero-D-manno-heptose1-phosphate + ATP → ADP-D-glycero-D-manno-heptose + PPi  (cytosol)
   Genes: WP_050380797.1 or WP_050380797.1

18. ADP-D-glycero-D-manno-heptose 6-epimerase, EC 5.1.3.20
   ADP-D-glycero-D-manno-heptose ⇌ ADP-L-glycero-D-manno-heptose  (cytosol)
   Genes: WP_050380791.1

Subsystem: Lipopolysaccharide biosynthesis